Pathway: Biosynthesis of nucleotide sugars - Balaenoptera musculus (blue whale)
KEGG pathway bmus01250
Organism: Balaenoptera musculus (blue whale) (Eukaryotes > Animals > Mammals > Artiodactyla)
The steps and any description are KEGG's general ones. This genome's genes are matched to them by orthology.
Class: Pathway map

## CMP-Neu5Ac/Neu5Gc biosynthesis, animals, UDP-GlcNAc => CMP-Neu5Ac => CMP-Neu5Gc (module M00955, complete in this genome)
Step 1: UDP-N-acetyl-alpha-D-glucosamine => N-Acetyl-D-mannosamine. UDP-N-acetyl-alpha-D-glucosamine + H2O <=> N-Acetyl-D-mannosamine + UDP (R00414, EC 3.2.1.183). Catalysed by bifunctional UDP-N-acetylglucosamine 2-epimerase / N-acetylmannosamine kinase: GNE (118896500).
Step 2: N-Acetyl-D-mannosamine => N-Acetyl-D-mannosamine 6-phosphate. ATP + N-Acetyl-D-mannosamine <=> ADP + N-Acetyl-D-mannosamine 6-phosphate (R02705, EC 2.7.1.60). Catalysed by bifunctional UDP-N-acetylglucosamine 2-epimerase / N-acetylmannosamine kinase: GNE.
Step 3: N-Acetyl-D-mannosamine 6-phosphate => N-Acetylneuraminate 9-phosphate. N-Acetylneuraminate 9-phosphate + Orthophosphate <=> N-Acetyl-D-mannosamine 6-phosphate + Phosphoenolpyruvate + H2O (R04435, EC 2.5.1.56, 2.5.1.57). Catalysed by sialic acid synthase: NANS (118897102).
Step 4: N-Acetylneuraminate 9-phosphate => N-Acetylneuraminate. N-Acetylneuraminate 9-phosphate + H2O <=> N-Acetylneuraminate + Orthophosphate (R01805, EC 3.1.3.29). Catalysed by N-acylneuraminate-9-phosphatase: NANP (118881783), 118891293, 118895698.
Step 5: N-Acetylneuraminate <=> CMP-N-acetylneuraminate. CTP + N-Acetylneuraminate <=> Diphosphate + CMP-N-acetylneuraminate (R01117, EC 2.7.7.43). Catalysed by N-acylneuraminate/3-deoxy-D-glycero-D-galacto-nononate cytidylyltransferase: CMAS (118902438).
Step 6: CMP-N-acetylneuraminate <=> CMP-N-glycoloylneuraminate. CMP-N-acetylneuraminate + 2 Ferrocytochrome b5 + Oxygen + 2 H+ <=> CMP-N-glycoloylneuraminate + 2 Ferricytochrome b5 + H2O (R01115, EC 1.14.18.2). Catalysed by CMP-N-acetylneuraminate monooxygenase: 118903280.

## UDP-GlcNAc biosynthesis, eukaryotes, Fru-6P => UDP-GlcNAc (module M00892, complete in this genome)
Step 1: D-Fructose 6-phosphate => D-Glucosamine 6-phosphate. L-Glutamine + D-Fructose 6-phosphate <=> L-Glutamate + D-Glucosamine 6-phosphate (R00768, EC 2.6.1.16). Catalysed by glutamine---fructose-6-phosphate transaminase (isomerizing): GFPT2 (118893248), GFPT1 (118905829).
Step 2: D-Glucosamine 6-phosphate => N-Acetyl-D-glucosamine 6-phosphate. Acetyl-CoA + D-Glucosamine 6-phosphate <=> CoA + N-Acetyl-D-glucosamine 6-phosphate (R02058, EC 2.3.1.4). Catalysed by glucosamine-phosphate N-acetyltransferase: GNPNAT1 (118890985).
Step 3: N-Acetyl-D-glucosamine 6-phosphate <=> N-Acetyl-alpha-D-glucosamine 1-phosphate (R08193, EC 5.4.2.3). Catalysed by phosphoacetylglucosamine mutase: PGM3 (118904890).
Step 4: N-Acetyl-alpha-D-glucosamine 1-phosphate => UDP-N-acetyl-alpha-D-glucosamine. UTP + N-Acetyl-alpha-D-glucosamine 1-phosphate <=> Diphosphate + UDP-N-acetyl-alpha-D-glucosamine (R00416, EC 2.7.7.23). Catalysed by UDP-N-acetylglucosamine/UDP-N-acetylgalactosamine diphosphorylase: UAP1L1 (118896700), UAP1 (118897561).

## UDP-Glc biosynthesis, Glc => UDP-Glc (module M00549, complete in this genome)
Step 1: alpha-D-Glucose => alpha-D-Glucose 6-phosphate. ATP + alpha-D-Glucose <=> ADP + alpha-D-Glucose 6-phosphate (R01786, EC 2.7.1.1, 2.7.1.2). Catalysed by hexokinase: HK1 (118882499), HKDC1 (118883066), HK3 (118893622), HK2 (118906046); glucokinase: GCK (118901272).
Step 2: alpha-D-Glucose 6-phosphate => D-Glucose 1-phosphate. D-Glucose 1-phosphate <=> alpha-D-Glucose 6-phosphate (R00959, EC 5.4.2.2). Catalysed by phosphoglucomutase: PGM1 (118890158); phosphoglucomutase / phosphopentomutase: PGM2 (118895727).
Step 3: D-Glucose 1-phosphate => UDP-glucose. UTP + D-Glucose 1-phosphate <=> Diphosphate + UDP-glucose (R00289, EC 2.7.7.9). Catalysed by UTP--glucose-1-phosphate uridylyltransferase: 118895777, UGP2 (118905928).

## GDP-Man biosynthesis, Man => GDP-Man (module M01015, complete in this genome)
Step 1: D-Mannose => D-Mannose 6-phosphate. ATP + D-Mannose <=> ADP + D-Mannose 6-phosphate (R01326, EC 2.7.1.1). Catalysed by hexokinase: HK1, HKDC1, HK3, HK2.
Step 2: D-Mannose 6-phosphate <=> D-Mannose 1-phosphate (R01818, EC 5.4.2.8). Catalysed by phosphomannomutase: PMM2 (118880888), PMM1 (118902122).
Step 3: D-Mannose 1-phosphate => GDP-mannose. GTP + D-Mannose 1-phosphate <=> Diphosphate + GDP-mannose (R00885, EC 2.7.7.13). Catalysed by mannose-1-phosphate guanylyltransferase: GMPPA (118898399), GMPPB (118903752).

## UDP-Gal biosynthesis, Gal => UDP-Gal (module M00554, complete in this genome)
Step 1: alpha-D-Galactose => alpha-D-Galactose 1-phosphate. ATP + alpha-D-Galactose <=> ADP + alpha-D-Galactose 1-phosphate (R01092, EC 2.7.1.6). Catalysed by galactokinase: GALK1 (118886520).
Step 2: alpha-D-Galactose 1-phosphate => UDP-alpha-D-galactose. UDP-glucose + alpha-D-Galactose 1-phosphate <=> D-Glucose 1-phosphate + UDP-alpha-D-galactose (R00955, EC 2.7.7.12). Catalysed by UDPglucose--hexose-1-phosphate uridylyltransferase: GALT (118896307).

## GDP-L-Fuc biosynthesis, GDP-Man => GDP-L-Fuc (module M01016, complete in this genome)
Step 1: GDP-mannose => GDP-4-dehydro-6-deoxy-D-mannose. GDP-mannose <=> GDP-4-dehydro-6-deoxy-D-mannose + H2O (R00888, EC 4.2.1.47). Catalysed by GDPmannose 4,6-dehydratase: GMDS (118904188).
Step 2: GDP-4-dehydro-6-deoxy-D-mannose => GDP-L-fucose. GDP-L-fucose + NADP+ <=> GDP-4-dehydro-6-deoxy-D-mannose + NADPH + H+ (R05692, EC 1.1.1.271). Catalysed by GDP-L-fucose synthase: GFUS (118883830).

## GDP-L-Fuc biosynthesis, L-Fuc => GDP-L-Fuc (module M01001, complete in this genome)
Step 1: L-Fucose => L-Fucose 1-phosphate. ATP + L-Fucose <=> ADP + L-Fucose 1-phosphate (R03161, EC 2.7.1.52). Catalysed by fucokinase: FCSK (118885288).
Step 2: L-Fucose 1-phosphate => GDP-L-fucose. GTP + L-Fucose 1-phosphate <=> Diphosphate + GDP-L-fucose (R01951, EC 2.7.7.30). Catalysed by fucose-1-phosphate guanylyltransferase: FPGT (118900063).

## UDP-Xyl/L-Ara biosynthesis, UDP-Glc => UDP-Xyl => UDP-L-Ala (module M00997, partly present)
Step 1: UDP-glucose => UDP-glucuronate. UDP-glucose + H2O + 2 NAD+ <=> UDP-glucuronate + 2 NADH + 2 H+ (R00286, EC 1.1.1.22). Catalysed by UDPglucose 6-dehydrogenase: UGDH (118895407).
Step 2: UDP-glucuronate => UDP-D-xylose. UDP-glucuronate <=> UDP-D-xylose + CO2 (R01384, EC 4.1.1.35). Catalysed by UDP-glucuronate decarboxylase: UXS1 (118906047).
Step 3: UDP-D-xylose <=> UDP-L-arabinose. Reaction R01473. No gene is listed for this step.

## Further reactions
dTDP-glucose => dTDP-4-oxo-6-deoxy-D-glucose. dTDP-glucose <=> dTDP-4-oxo-6-deoxy-D-glucose + H2O (R06513, EC 4.2.1.46). Catalysed by dTDP-glucose 4,6-dehydratase: TGDS (118884334).
D-Fructose 6-phosphate <=> D-Mannose 6-phosphate. D-Mannose 6-phosphate <=> D-Fructose 6-phosphate (R00772, EC 5.3.1.8). Catalysed by mannose-6-phosphate isomerase: MPI (118890604).
N-Acetyl-alpha-D-galactosamine 1-phosphate => UDP-N-acetyl-D-galactosamine. UTP + N-Acetyl-alpha-D-galactosamine 1-phosphate <=> Diphosphate + UDP-N-acetyl-D-galactosamine (R10183, EC 2.7.7.83). Catalysed by UDP-N-acetylglucosamine/UDP-N-acetylgalactosamine diphosphorylase: UAP1L1, UAP1.
D-Mannose 6-phosphate => 3-Deoxy-D-glycero-D-galacto-non-2-ulopyranosonate 9-phosphate. Phosphoenolpyruvate + D-Mannose 6-phosphate + H2O <=> 3-Deoxy-D-glycero-D-galacto-non-2-ulopyranosonate 9-phosphate + Orthophosphate (R11439, EC 2.5.1.132). Catalysed by sialic acid synthase: NANS.
3-Deoxy-D-glycero-D-galacto-non-2-ulopyranosonate => CMP-3-deoxy-D-glycero-D-galacto-non-2-ulopyranosonate. CTP + 3-Deoxy-D-glycero-D-galacto-non-2-ulopyranosonate <=> Diphosphate + CMP-3-deoxy-D-glycero-D-galacto-non-2-ulopyranosonate (R11441, EC 2.7.7.92). Catalysed by N-acylneuraminate/3-deoxy-D-glycero-D-galacto-nononate cytidylyltransferase: CMAS.
myo-Inositol => D-Glucuronate. myo-Inositol + Oxygen <=> D-Glucuronate + H2O (R01184, EC 1.13.99.1). Catalysed by inositol oxygenase: MIOX (118902217).
N-Acetyl-D-glucosamine => N-Acetyl-D-glucosamine 6-phosphate. ATP + N-Acetyl-D-glucosamine <=> ADP + N-Acetyl-D-glucosamine 6-phosphate (R01201, EC 2.7.1.59). Catalysed by N-acetylglucosamine kinase: 118901958, NAGK (118906245).
UDP-glucose <=> UDP-alpha-D-galactose (R00291, EC 5.1.3.2). Catalysed by UDP-glucose 4-epimerase: GALE (118896402).
alpha-D-Glucose 6-phosphate <=> D-Fructose 6-phosphate (R13199, EC 5.3.1.9). Catalysed by glucose-6-phosphate isomerase: GPI (118884540).
D-Fructose => D-Fructose 6-phosphate. ATP + D-Fructose <=> ADP + D-Fructose 6-phosphate (R00760, EC 2.7.1.1). Catalysed by hexokinase: HK1, HKDC1, HK3, HK2.
D-Glucosamine => D-Glucosamine 6-phosphate. ATP + D-Glucosamine <=> ADP + D-Glucosamine 6-phosphate (R01961, EC 2.7.1.1). Catalysed by hexokinase: HK1, HKDC1, HK3, HK2.
N-Acetyl-D-galactosamine => N-Acetyl-alpha-D-galactosamine 1-phosphate. N-Acetyl-D-galactosamine + ATP <=> N-Acetyl-alpha-D-galactosamine 1-phosphate + ADP (R08967, EC 2.7.1.157). Catalysed by N-acetylgalactosamine kinase: GALK2 (118890264).

## Modules complete in this genome
UDP-Glc biosynthesis, Glc => UDP-Glc (M00549)
UDP-Gal biosynthesis, Gal => UDP-Gal (M00554)
UDP-GlcNAc biosynthesis, eukaryotes, Fru-6P => UDP-GlcNAc (M00892)
CMP-Neu5Ac/Neu5Gc biosynthesis, animals, UDP-GlcNAc => CMP-Neu5Ac => CMP-Neu5Gc (M00955)
GDP-L-Fuc biosynthesis, GDP-Man => GDP-L-Fuc (M01016)
UDP-GlcNAc biosynthesis, GlcNAc => UDP-GlcNAc (M01003)
GDP-Man biosynthesis, Man => GDP-Man (M01015)
GDP-L-Fuc biosynthesis, L-Fuc => GDP-L-Fuc (M01001)
GDP-Man biosynthesis, Fru-6P => GDP-Man (M01000)
